One subsystem of AGORA2 Bacteroides sp 4 3 47FAA, a genome-scale metabolic model of Bacteroides sp 4 3 47FAA, version 2.01: 18 reactions and 22 genes.

- ATP + 2-deoxy-D-ribose → 2-deoxy-D-ribose 5-phosphate(2-) + ADP + proton in the cytosol. Deoxyribokinase (EC 2.7.1.15), encoded by 457394.3.peg.2591 or 457394.3.peg.298.
- 2-deoxy-D-ribose 5-phosphate(2-) ⇌ Acetaldehyde + Glyceraldehyde 3-phosphate in the cytosol. 2-Deoxy-D-ribose-5-phosphate acetaldehyde-lyase (EC 4.1.2.4), encoded by 457394.3.peg.534.
- 2-Dehydro-3-deoxy-D-gluconate 6-phosphate ⇌ Glyceraldehyde 3-phosphate + Pyruvate in the cytosol. 2-dehydro-3-deoxy-D-gluconate-6-phosphate (EC 4.1.2.14), encoded by 457394.3.3869_1.peg.
- Glyceraldehyde 3-phosphate + Sedoheptulose 7-phosphate ⇌ D-Erythrose 4-phosphate + D-Fructose 6-phosphate in the cytosol. Transaldolase (EC 2.2.1.2), encoded by 457394.3.1273_41.peg.
- Sedoheptulose 1,7-bisphosphate ⇌ Dihydroxyacetone phosphate + D-Erythrose 4-phosphate in the cytosol. Sedoheptulose 1,7-bisphosphate D-glyceraldehyde-3-phosphate-lyase (EC 4.1.2.13), encoded by 457394.3.peg.2147 or 457394.3.peg.2492 or 457394.3.peg.4106.
- D-Erythrose 4-phosphate + D-xylulose 5-phosphate(2-) ⇌ D-Fructose 6-phosphate + Glyceraldehyde 3-phosphate in the cytosol. Transketolase (EC 2.2.1.1), encoded by 457394.3.1944_42.peg or 457394.3.2922_43.peg or 457394.3.2923_44.peg.
- alpha-D-Ribose 5-phosphate + D-xylulose 5-phosphate(2-) ⇌ Glyceraldehyde 3-phosphate + Sedoheptulose 7-phosphate in the cytosol. Transketolase (EC 2.2.1.1), encoded by 457394.3.1944_42.peg or 457394.3.2922_43.peg or 457394.3.2923_44.peg.
- ATP + Sedoheptulose 7-phosphate → ADP + proton + Sedoheptulose 1,7-bisphosphate in the cytosol. ATPSedoheptulose 7-phosphate 1-phosphotransferase (EC 2.7.1.11), encoded by 457394.3.peg.161 or 457394.3.peg.2058 or 457394.3.peg.2099 or 457394.3.peg.2488.
- beta-D-glucose 6-phosphate + Nicotinamide adenine dinucleotide phosphate ⇌ 6-phospho-D-glucono-1,5-lactone + proton + Nicotinamide adenine dinucleotide phosphate - reduced in the cytosol. beta-D-Glucose-6-phosphateNADP+ 1-oxoreductase (EC 1.1.1.49), encoded by 457394.3.3121_46.peg.
- 6-phospho-D-glucono-1,5-lactone + Water → 6-Phospho-D-gluconate + proton in the cytosol. 6-Phosphogluconolactonase (EC 3.1.1.31), encoded by 457394.3.3122_31.peg.
- 6-Phospho-D-gluconate + Nicotinamide adenine dinucleotide phosphate → Carbon dioxide + Nicotinamide adenine dinucleotide phosphate - reduced + D-ribulose 5-phosphate(2-) in the cytosol. Phosphogluconate Dehydrogenase (EC 1.1.1.351, 1.1.1.44), encoded by 457394.3.3120_18.peg.
- D-ribulose 5-phosphate(2-) ⇌ D-xylulose 5-phosphate(2-) in the cytosol. Ribulose 5-Phosphate 3-Epimerase (EC 5.1.3.1), encoded by 457394.3.peg.1451.
- D-Glucose 6-phosphate + Nicotinamide adenine dinucleotide phosphate → 6-phospho-D-glucono-1,5-lactone + proton + Nicotinamide adenine dinucleotide phosphate - reduced in the cytosol. glucose 6-phosphate dehydrogenase, encoded by 457394.3.3121_46.peg.
- ATP + D-ribose → ADP + proton + alpha-D-Ribose 5-phosphate in the cytosol. Ribokinase (EC 2.7.1.15), encoded by 457394.3.peg.2591 or 457394.3.peg.298.
- ATP + alpha-D-Ribose 5-phosphate ⇌ AMP + proton + 5-Phospho-alpha-D-ribose 1-diphosphate in the cytosol. Phosphoribosylpyrophosphate Synthetase (EC 2.7.6.1), encoded by 457394.3.peg.1072.
- ATP + D-ribulose → ADP + proton + D-ribulose 5-phosphate(2-) in the cytosol. D-Ribulokinase (EC 2.7.1.47), encoded by 457394.3.peg.1943.
- ATP + L-Ribulose → ADP + proton + L-Ribulose 5-phosphate in the cytosol. L-ribulokinase (L-ribulose) (EC 2.7.1.16), encoded by 457394.3.peg.1943.
- ATP + D-xylulose → ADP + proton + D-xylulose 5-phosphate(2-) in the cytosol. Xylulokinase (EC 2.7.1.17), encoded by 457394.3.peg.932.

Genes: 457394.3.peg.2591, 457394.3.peg.298, 457394.3.peg.534, 457394.3.3869_1.peg, 457394.3.peg.2147, 457394.3.peg.2492, 457394.3.peg.4106, 457394.3.3121_46.peg, 457394.3.3120_18.peg, 457394.3.peg.161, 457394.3.peg.2058, 457394.3.peg.2099, 457394.3.peg.2488, 457394.3.3122_31.peg, 457394.3.peg.1072, 457394.3.peg.1943, 457394.3.peg.1451, 457394.3.1273_41.peg, 457394.3.1944_42.peg, 457394.3.2922_43.peg, 457394.3.2923_44.peg, 457394.3.peg.932

Subsystem: Pentose phosphate pathway